Tyrosine metabolism in Enterococcus faecalis B3042
Subsystem of AGORA2 Enterococcus faecalis B3042, a genome-scale metabolic model of Enterococcus faecalis B3042, version 2.01. It holds 5 reactions and 6 genes.

- L-dopa + proton -> Carbon dioxide + Dopamine in the cytosol. 3-Hydroxy-L-Tyrosine Carboxy-Lyase (EC 4.1.1.28), encoded by 1157362.3.607.peg. MetaNetX MNXR94896.
- Nicotinamide adenine dinucleotide + Prephenate -> 3-(4-hydroxyphenyl)pyruvate + Carbon dioxide + Nicotinamide adenine dinucleotide - reduced in the cytosol. prephenate dehydrogenase (EC 1.3.1.12), encoded by 1157362.3.1500_15.peg. MetaNetX MNXR4402.
- 2-Oxoglutarate + L-tyrosine <-> 3-(4-hydroxyphenyl)pyruvate + L-glutamate in the cytosol. Tyrosine Transaminase (EC 2.6.1.1, 2.6.1.5, 2.6.1.57, 2.6.1.9), encoded by 1157362.3.156_21.peg or 1157362.3.2149_21.peg or 1157362.3.853_21.peg. KEGG R00734; MetaNetX MNXR105000.
- Nicotinamide adenine dinucleotide phosphate + Prephenate -> 3-(4-hydroxyphenyl)pyruvate + Carbon dioxide + Nicotinamide adenine dinucleotide phosphate - reduced in the cytosol. PrephenateNADP+ oxidoreductase(decarboxylating) (EC 1.3.1.13), encoded by SAE_RS13280. MetaNetX MNXR4403.
- proton + L-tyrosine -> Carbon dioxide + Tyramine in the cytosol. L-Tyrosine Carboxy-Lyase (EC 4.1.1.25, 4.1.1.28), encoded by 1157362.3.607.peg. KEGG R00736; MetaNetX MNXR104990.